# RNA degradation - Streptomyces sp. S8
KEGG pathway strx03018
Organism: Streptomyces sp. S8 (Prokaryotes > Bacteria > Actinomycetota > Streptomyces)
The steps and any description are KEGG's general ones. This genome's genes are matched to them by orthology.
Only part of this genome's gene assignments is listed here.
Class: Genetic Information Processing > Folding, sorting and degradation

Genes
- dnaK (A6E92_16875): molecular chaperone DnaK [K04043]
- groEL (A6E92_11415): chaperonin GroEL [K04077; EC 5.6.1.7]
- groEL (A6E92_13590): chaperonin GroEL [K04077; EC 5.6.1.7]
- A6E92_26630: polyphosphate kinase 2 [K22468; EC 2.7.4.34]
